Ubiquinone and other terpenoid-quinone biosynthesis - Acinetobacter baumannii AB031
KEGG pathway abaa00130
Organism: Acinetobacter baumannii AB031 (Prokaryotes > Bacteria > other Gammaproteobacteria > Acinetobacter)
Genes are placed on KEGG's reference pathway by orthology. The organism may not use every step.
Class: Metabolism > Metabolism of cofactors and vitamins

Ubiquinone biosynthesis, prokaryotes, chorismate (+ polyprenyl-PP) => ubiquinol (module M00117, partly present)
Step 1: Chorismate <=> 4-Hydroxybenzoate. 4-Hydroxybenzoate + Pyruvate <=> Chorismate (R01302, EC 4.1.3.40). Catalysed by chorismate lyase: IX88_14745.
Step 2: 4-Hydroxybenzoate + all-trans-Polyprenyl diphosphate => 4-Hydroxy-3-polyprenylbenzoate. all-trans-Polyprenyl diphosphate + 4-Hydroxybenzoate <=> 4-Hydroxy-3-polyprenylbenzoate + Diphosphate (R05000, EC 2.5.1.39). Catalysed by 4-hydroxybenzoate polyprenyltransferase: ubiA (IX88_14740).
Step 3: 4-Hydroxy-3-polyprenylbenzoate => 2-Polyprenylphenol. Reaction R04985. No gene is listed for this step.
Step 4: 2-Polyprenylphenol => 2-Polyprenyl-6-hydroxyphenol. 2-Polyprenylphenol + NADPH + H+ + Oxygen <=> 2-Polyprenyl-6-hydroxyphenol + NADP+ + H2O (R08768, EC 1.14.13.240). Catalysed by 2-polyprenylphenol 6-hydroxylase: IX88_07245.
Step 5: 2-Polyprenyl-6-hydroxyphenol => 2-Polyprenyl-6-methoxyphenol. 2-Polyprenyl-6-hydroxyphenol + S-Adenosyl-L-methionine <=> 2-Polyprenyl-6-methoxyphenol + S-Adenosyl-L-homocysteine (R08769, EC 2.1.1.222). Catalysed by 2-polyprenyl-6-hydroxyphenyl methylase / 3-demethylubiquinone-9 3-methyltransferase: IX88_02500.
Step 6: 2-Polyprenyl-6-methoxyphenol => 2-Methoxy-6-all-trans-polyprenyl-1,4-benzoquinol. 2-Polyprenyl-6-methoxyphenol + Oxygen <=> 2-Methoxy-6-all-trans-polyprenyl-1,4-benzoquinol + H2O (R12658, EC 1.14.13.-). Catalysed by 2-octaprenyl-6-methoxyphenol hydroxylase: IX88_07240.
Step 7: 2-Methoxy-6-all-trans-polyprenyl-1,4-benzoquinol => 5-Methoxy-2-methyl-3-(all-trans-polyprenyl)benzene-1,4-diol. S-Adenosyl-L-methionine + 2-Methoxy-6-all-trans-polyprenyl-1,4-benzoquinol <=> S-Adenosyl-L-homocysteine + 5-Methoxy-2-methyl-3-(all-trans-polyprenyl)benzene-1,4-diol (R09737, EC 2.1.1.201). Catalysed by demethylmenaquinone methyltransferase / 2-methoxy-6-polyprenyl-1,4-benzoquinol methylase: IX88_04055.
Step 8: 5-Methoxy-2-methyl-3-(all-trans-polyprenyl)benzene-1,4-diol => 3-Demethylubiquinol. 5-Methoxy-2-methyl-3-(all-trans-polyprenyl)benzene-1,4-diol + Reduced acceptor + Oxygen <=> 3-Demethylubiquinol + Acceptor + H2O (R12067, EC 1.14.99.60). Catalysed by 3-demethoxyubiquinol 3-hydroxylase: IX88_13210.
Step 9: 3-Demethylubiquinol => Ubiquinol. S-Adenosyl-L-methionine + 3-Demethylubiquinol <=> S-Adenosyl-L-homocysteine + Ubiquinol (R12657, EC 2.1.1.64). Catalysed by 2-polyprenyl-6-hydroxyphenyl methylase / 3-demethylubiquinone-9 3-methyltransferase: IX88_02500.

Further reactions
* Chorismate <=> Isochorismate (R01717, EC 5.4.4.2). Catalysed by isochorismate synthase: IX88_15160.
* Demethylmenaquinol => Menaquinol. Demethylmenaquinol + S-Adenosyl-L-methionine <=> Menaquinol + S-Adenosyl-L-homocysteine (R09736, EC 2.1.1.163). Catalysed by demethylmenaquinone methyltransferase / 2-methoxy-6-polyprenyl-1,4-benzoquinol methylase: IX88_04055.
* Phylloquinone => Phylloquinol. Phylloquinone + NADH + H+ <=> Phylloquinol + NAD+ (R03816, EC 1.6.5.2). Catalysed by NAD(P)H dehydrogenase (quinone): IX88_17030; NAD(P)H dehydrogenase (quinone): IX88_06200, IX88_16780, IX88_18120.
* Links 2-Polyprenyl-3-methyl-6-methoxy-1,4-benzoquinone and 2-Polyprenyl-3-methyl-5-hydroxy-6-methoxy-1,4-benzoquinone. 2-Polyprenyl-3-methyl-6-methoxy-1,4-benzoquinone + Reduced acceptor + Oxygen <=> 2-Polyprenyl-3-methyl-5-hydroxy-6-methoxy-1,4-benzoquinone + Acceptor + H2O (R08775, EC 1.14.13.-). Catalysed by 3-demethoxyubiquinol 3-hydroxylase: IX88_13210.
* Menaquinone => Menaquinol. Menaquinone + H+ + NADH <=> Menaquinol + NAD+ (R02964, EC 1.6.5.2). Catalysed by NAD(P)H dehydrogenase (quinone): IX88_17030; NAD(P)H dehydrogenase (quinone): IX88_06200, IX88_16780, IX88_18120.
* 3-(4-Hydroxyphenyl)pyruvate => Homogentisate. 3-(4-Hydroxyphenyl)pyruvate + Oxygen <=> Homogentisate + CO2 (R02521, EC 1.13.11.27). Catalysed by 4-hydroxyphenylpyruvate dioxygenase: IX88_01875.
* 2-Polyprenyl-6-methoxyphenol + Oxygen <=> 2-Polyprenyl-6-methoxy-1,4-benzoquinone + H2O (R08773, EC 1.14.13.-). Catalysed by 2-octaprenyl-6-methoxyphenol hydroxylase: IX88_07240.
* 2-Polyprenyl-6-methoxy-1,4-benzoquinone + S-Adenosyl-L-methionine <=> 2-Polyprenyl-3-methyl-6-methoxy-1,4-benzoquinone + S-Adenosyl-L-homocysteine (R08774). Catalysed by demethylmenaquinone methyltransferase / 2-methoxy-6-polyprenyl-1,4-benzoquinol methylase: IX88_04055.
